A KEGG organism pathway
Organism: Duncaniella sp. C9 (Prokaryotes > Bacteria > Bacteroidota > Duncaniella)
Derived from the reference map by orthology, which does not show that the pathway is active here.
Only part of this genome's gene assignments is listed here.

[Reaction sequence 1 (genes listed for only part of it)]
Step 1: D-Glucose 1-phosphate => dTDP-glucose. Reaction R02328.
Step 2: dTDP-glucose => dTDP-4-oxo-6-deoxy-D-glucose. Reaction R06513.
Step 3: dTDP-4-oxo-6-deoxy-D-glucose <=> dTDP-4-dehydro-beta-L-rhamnose (R06514, EC 5.1.3.13). Catalysed by dTDP-4-dehydrorhamnose 3,5-epimerase: rfbC (E7745_07170).
Step 4: dTDP-4-dehydro-beta-L-rhamnose => dTDP-L-rhamnose. dTDP-L-rhamnose + NADP+ <=> dTDP-4-dehydro-beta-L-rhamnose + NADPH + H+ (R02777, EC 1.1.1.133). Catalysed by dTDP-4-dehydrorhamnose reductase: rfbD (E7745_07165).

[Further reactions]
* GDP-mannose => GDP-4-dehydro-6-deoxy-D-mannose. GDP-mannose <=> GDP-4-dehydro-6-deoxy-D-mannose + H2O (R00888, EC 4.2.1.47). Catalysed by GDPmannose 4,6-dehydratase: gmd (E7745_12685).
* 2,4-Diacetamido-2,4,6-trideoxy-D-mannopyranose => N,N'-Diacetyllegionaminate. 2,4-Diacetamido-2,4,6-trideoxy-D-mannopyranose + Phosphoenolpyruvate + H2O <=> N,N'-Diacetyllegionaminate + Orthophosphate (R10304, EC 2.5.1.101). Catalysed by N,N'-diacetyllegionaminate synthase: neuB (E7745_12815).

This pathway is O-Antigen nucleotide sugar biosynthesis - Duncaniella sp. C9.
KEGG pathway duq00541
Class: Metabolism > Glycan biosynthesis and metabolism

[Modules complete in this genome]
* dTDP-L-Rha biosynthesis, Glc-1P => dTDP-L-Rha (M00793)
